Pentose phosphate pathway in Bacteroides sp 4 1 36
Subsystem of AGORA2 Bacteroides sp 4 1 36, a genome-scale metabolic model of Bacteroides sp 4 1 36, version 2.01. It holds 20 reactions and 25 genes.

reaction | equation | compartment | EC | gene rule | PMID
DRBK: Deoxyribokinase | ATP + 2-deoxy-D-ribose -> 2-deoxy-D-ribose 5-phosphate(2-) + ADP + proton | cytosol | 2.7.1.15 | (457393.3.peg.174 and 457393.3.peg.175) or 457393.3.peg.2623 or 457393.3.peg.575 or 457393.3.peg.637 | -
DRPAr: 2-Deoxy-D-ribose-5-phosphate acetaldehyde-lyase | 2-deoxy-D-ribose 5-phosphate(2-) <-> Acetaldehyde + Glyceraldehyde 3-phosphate | cytosol | 4.1.2.4 | 457393.3.peg.204 | -
EDA_R: 2-dehydro-3-deoxy-D-gluconate-6-phosphate | 2-Dehydro-3-deoxy-D-gluconate 6-phosphate <-> Glyceraldehyde 3-phosphate + Pyruvate | cytosol | 4.1.2.14 | 457393.3.2253_1.peg | -
TALA: Transaldolase | Glyceraldehyde 3-phosphate + Sedoheptulose 7-phosphate <-> D-Erythrose 4-phosphate + D-Fructose 6-phosphate | cytosol | 2.2.1.2 | 457393.3.1782_41.peg | -
FBA3: Sedoheptulose 1,7-bisphosphate D-glyceraldehyde-3-phosphate-lyase | Sedoheptulose 1,7-bisphosphate <-> Dihydroxyacetone phosphate + D-Erythrose 4-phosphate | cytosol | 4.1.2.13 | 457393.3.peg.1671 | -
TKT2: Transketolase | D-Erythrose 4-phosphate + D-xylulose 5-phosphate(2-) <-> D-Fructose 6-phosphate + Glyceraldehyde 3-phosphate | cytosol | 2.2.1.1 | 457393.3.1580_42.peg | -
TKT1: Transketolase | alpha-D-Ribose 5-phosphate + D-xylulose 5-phosphate(2-) <-> Glyceraldehyde 3-phosphate + Sedoheptulose 7-phosphate | cytosol | 2.2.1.1 | 457393.3.1580_42.peg | -
PFK_3: ATPSedoheptulose 7-phosphate 1-phosphotransferase | ATP + Sedoheptulose 7-phosphate -> ADP + proton + Sedoheptulose 1,7-bisphosphate | cytosol | 2.7.1.11 | 457393.3.peg.107 or 457393.3.peg.1922 | -
G15LACH: D-Glucono-1,5-lactone lactonohydrolase | Gluconolactone + Water <-> D-gluconate + proton | cytosol | 3.1.1.17 | 457393.3.peg.3058 or 457393.3.peg.3059 | -
G6PBDH: beta-D-Glucose-6-phosphateNADP+ 1-oxoreductase | beta-D-glucose 6-phosphate + Nicotinamide adenine dinucleotide phosphate <-> 6-phospho-D-glucono-1,5-lactone + proton + Nicotinamide adenine dinucleotide phosphate - reduced | cytosol | 1.1.1.49 | 457393.3.1289_46.peg | -
PGL: 6-Phosphogluconolactonase | 6-phospho-D-glucono-1,5-lactone + Water -> 6-Phospho-D-gluconate + proton | cytosol | 3.1.1.31 | 457393.3.1290_31.peg | -
GND: Phosphogluconate Dehydrogenase | 6-Phospho-D-gluconate + Nicotinamide adenine dinucleotide phosphate -> Carbon dioxide + Nicotinamide adenine dinucleotide phosphate - reduced + D-ribulose 5-phosphate(2-) | cytosol | 1.1.1.351, 1.1.1.44 | 457393.3.1288_18.peg | -
RPE: Ribulose 5-Phosphate 3-Epimerase | D-ribulose 5-phosphate(2-) <-> D-xylulose 5-phosphate(2-) | cytosol | 5.1.3.1 | 457393.3.peg.2088 | -
RPI: Ribose-5-Phosphate Isomerase | alpha-D-Ribose 5-phosphate <-> D-ribulose 5-phosphate(2-) | cytosol | 5.3.1.6 | 457393.3.1244_39.peg or 457393.3.1581_40.peg | -
G6PDH2: glucose 6-phosphate dehydrogenase | D-Glucose 6-phosphate + Nicotinamide adenine dinucleotide phosphate -> 6-phospho-D-glucono-1,5-lactone + proton + Nicotinamide adenine dinucleotide phosphate - reduced | cytosol | - | 457393.3.1289_46.peg | -
RBK: Ribokinase | ATP + D-ribose -> ADP + proton + alpha-D-Ribose 5-phosphate | cytosol | 2.7.1.15 | (457393.3.peg.174 and 457393.3.peg.175) or 457393.3.peg.2623 or 457393.3.peg.575 or 457393.3.peg.637 | -
PRPPS: Phosphoribosylpyrophosphate Synthetase | ATP + alpha-D-Ribose 5-phosphate <-> AMP + proton + 5-Phospho-alpha-D-ribose 1-diphosphate | cytosol | 2.7.6.1 | 457393.3.peg.1240 | -
RBK_D: D-Ribulokinase | ATP + D-ribulose -> ADP + proton + D-ribulose 5-phosphate(2-) | cytosol | 2.7.1.47 | 457393.3.peg.1578 or 457393.3.peg.250 or 457393.3.peg.256 | -
RBK_L1: L-ribulokinase (L-ribulose) | ATP + L-Ribulose -> ADP + proton + L-Ribulose 5-phosphate | cytosol | 2.7.1.16 | 457393.3.peg.1578 or 457393.3.peg.250 or 457393.3.peg.256 | -
XYLK: Xylulokinase | ATP + D-xylulose -> ADP + proton + D-xylulose 5-phosphate(2-) | cytosol | 2.7.1.17 | 457393.3.peg.2500 | -

Genes: 457393.3.peg.174, 457393.3.peg.175, 457393.3.peg.2623, 457393.3.peg.575, 457393.3.peg.637, 457393.3.peg.204, 457393.3.2253_1.peg, 457393.3.peg.1671, 457393.3.peg.3058, 457393.3.peg.3059, 457393.3.1289_46.peg, 457393.3.1288_18.peg, 457393.3.peg.107, 457393.3.peg.1922, 457393.3.1290_31.peg, 457393.3.peg.1240, 457393.3.peg.1578, 457393.3.peg.250, 457393.3.peg.256, 457393.3.peg.2088, 457393.3.1244_39.peg, 457393.3.1581_40.peg, 457393.3.1782_41.peg, 457393.3.1580_42.peg, 457393.3.peg.2500